AGORA2 Escherichia coli KTE173: Glycerophospholipid metabolism (part 1 of 2)
Organism: Escherichia coli KTE173
204 reactions and 78 genes.

1. 2-Acyl-1-(1-alkenyl)-sn-glycero-3-phosphate hydrolase (AAGPH)
   2-Acyl-1-(1-Alkenyl)-Sn-Glycero-3-Phosphate + H2O ⇌ 1-Alkenyl-2-acylglycerol + 2 H+ + phosphate  (cytosol)
   Genes: WP_001296149.1

2. CDPcholine:1-alkenyl-2-acylglycerol cholinephosphotransferase (AAGCPT)
   1-Alkenyl-2-acylglycerol + CDPcholine ⇌ Choline plasmalogen + CMP + H+  (cytosol)
   Genes: WP_001296197.1

3. Acetyl-CoA:1-alkyl-sn-glycero-3-phosphate 2-O-acetyltransferase (AGPAT)
   1-alkyl-sn-glycerol 3-phosphate(1-) + Acetyl-CoA + H+ ⇌ 2-Acetyl-1-alkyl-sn-glycero-3-phosphate + CoA  (cytosol)
   Genes: WP_000989435.1 or A133_RS13295

4. 14-methyl-hexa-decanoyl-ACP[acyl-carrier-protein] transferase (AIHPDCOATA), EC 2.3.1.180
   14-methyl-hexa-decanoyl-ACP + CoA ⇌ acyl carrier protein + fa12coa,Anteiso-C17:0 CoA Anteisoheptadecanoyl-CoA  (cytosol)
   Genes: A133_RS16205

5. 2-methylbutanoyl-CoA[acyl-carrier-protein] transferase (2MBCOATA), EC 2.3.1.180
   2-methylbutanoyl-CoA(4-) + acyl carrier protein ⇌ 2-methylbutanoyl-ACP,2-methylbutyryl-ACP + CoA  (cytosol)
   Genes: A133_RS16205

6. 12-methyl-tetra-decanoyl-ACP[acyl-carrier-protein] transferase (AIPDCOATA), EC 2.3.1.180
   12-methyl-tetra-decanoyl-ACP + CoA ⇌ acyl carrier protein + fa4coa,Anteiso-C15:0 CoA Anteisopentadecanoyl-CoA  (cytosol)
   Genes: A133_RS16205

7. 2-methylpropionyl-CoA[acyl-carrier-protein] transferase (IBCOATA), EC 2.3.1.180
   acyl carrier protein + isobutyryl-CoA(4-) ⇌ 2-methylpropionyl-ACP,isobutyryl-ACP + CoA  (cytosol)
   Genes: A133_RS16205

8. 14-methyl-pentadecanoyl-ACP[acyl-carrier-protein] transferase (IHDCOATA), EC 2.3.1.180
   14-methyl-pentadecanoyl-ACP + CoA ⇌ acyl carrier protein + fa6coa,Iso-C16:0 CoA Isohexadecanoyl-CoA  (cytosol)
   Genes: A133_RS16205

9. 15-methyl-hexa-decanoyl-ACP[acyl-carrier-protein] transferase (IHPDCOATA), EC 2.3.1.180
   15-methyl-hexa-decanoyl-ACP + CoA ⇌ acyl carrier protein + fa11coa, Iso-C17:0 CoA Isoheptadecanoyl-CoA  (cytosol)
   Genes: A133_RS16205

10. 13-methyl-tetra-decanoyl-ACP[acyl-carrier-protein] transferase (IPDCOATA), EC 2.3.1.180
   13-methyl-tetra-decanoyl-ACP + CoA ⇌ acyl carrier protein + fa3coa,Iso-C15:0 CoA Isopentadecanoyl-CoA  (cytosol)
   Genes: A133_RS16205

11. 12-methyl-tridecanoyl-ACP[acyl-carrier-protein] transferase (ITDCOATA), EC 2.3.1.180
   12-methyl-tridecanoyl-ACP + CoA ⇌ acyl carrier protein + fa1coa,Iso-C14:0 CoA Isotetradecanoyl-CoA  (cytosol)
   Genes: A133_RS16205

12. 3-methylbutanoyl-CoA[acyl-carrier-protein] transferase (IVCOATA), EC 2.3.1.180
   acyl carrier protein + Isovaleryl-CoA ⇌ 3-methylbutanoyl-ACP,isovaleryl-ACP + CoA  (cytosol)
   Genes: A133_RS16205

13. hexadecanoyl-ACP[acyl-carrier-protein] transferase (PMTCOATA), EC 2.3.1.180
   CoA + Palmitoyl-ACP (n-C16:0ACP) ⇌ acyl carrier protein + Palmitoyl-CoA (n-C16:0CoA)  (cytosol)
   Genes: A133_RS16205

14. stearyl-ACP[acyl-carrier-protein] transferase (STCOATA), EC 2.3.1.180
   CoA + Octadecanoyl-ACP (n-C18:0ACP) ⇌ acyl carrier protein + Stearoyl-CoA (n-C18:0CoA)  (cytosol)
   Genes: A133_RS16205

15. tetradecanoyl-ACP[acyl-carrier-protein] transferase (TDCOATA), EC 2.3.1.180
   CoA + Myristoyl-ACP (n-C14:0ACP) ⇌ acyl carrier protein + Tetradecanoyl-CoA (n-C14:0CoA)  (cytosol)
   Genes: A133_RS16205

16. myristoyl-1-acylglycerol-3-phosphate O-acyltransferase (ACOAAGPAT140), EC 2.3.1.51
   1-tetradecanoyl-sn-glycerol 3-phosphate + Tetradecanoyl-CoA (n-C14:0CoA) → CoA + 1,2-ditetradecanoyl-sn-glycerol 3-phosphate  (cytosol)
   Genes: A133_RS05030 or WP_000965712.1

17. CDP-diacylglycerol synthetase (n-C14:0) (DASYN140), EC 2.7.7.41
   CTP + H+ + 1,2-ditetradecanoyl-sn-glycerol 3-phosphate → CDP-1,2-ditetradecanoylglycerol + Diphosphate  (cytosol)
   Genes: WP_000922441.1 or A133_RS20495

18. CDP-Diacylglycerol pyrophostatase (n-C14:0) (CDAPPA140), EC 3.6.1.26
   CDP-1,2-ditetradecanoylglycerol + H2O → CMP + 2 H+ + 1,2-ditetradecanoyl-sn-glycerol 3-phosphate  (cytosol)
   Genes: A133_RS00450 or WP_001296622.1

19. Phosphatidylglycerol synthase (n-C14:0) (PGSA140), EC 2.7.8.5
   CDP-1,2-ditetradecanoylglycerol + Glycerol 3-phosphate → CMP + H+ + Phosphatidylglycerophosphate (ditetradecanoyl, n-C14:0)  (cytosol)
   Genes: A133_RS12515 or WP_001160187.1

20. phosphatidylglycerol phosphate phosphatase (n-C14:0) (PGPP140), EC 3.1.3.27
   H2O + Phosphatidylglycerophosphate (ditetradecanoyl, n-C14:0) → Phosphatidylglycerol (ditetradecanoyl, n-C14:0) + phosphate  (cytosol)
   Genes: (WP_000154050.1 or A133_RS19285) or (A133_RS14960 or WP_001256526.1)

21. myristoyl-cardiolipin synthase (CLPNS140), EC 2.7.8.-
   2 Phosphatidylglycerol (ditetradecanoyl, n-C14:0) ⇌ cardiolipin (tetratetradecanoyl, n-C14:0) + Glycerol  (cytosol)
   Genes: A133_RS17575 or A133_RS15105

22. palmitoyl-cardiolipin synthase (CLPNS160), EC 2.7.8.-
   2 Phosphatidylglycerol (dihexadecanoyl, n-C16:0) ⇌ cardiolipin (tetrahexadecanoyl, n-C16:0) + Glycerol  (cytosol)
   Genes: A133_RS17575 or A133_RS15105

23. stearoyl-cardiolipin synthase (CLPNS180), EC 2.7.8.-
   2 Phosphatidylglycerol (dioctadecanoyl, n-C18:0) ⇌ cardiolipin (tetraoctadecanoyl, n-C18:0) + Glycerol  (cytosol)
   Genes: A133_RS15105 or A133_RS17575

24. anteisopentadecanoyl-cardiolipin synthase (CLPNSAI15), EC 2.7.8.-
   2 Phosphatidylglycerol (12-methyl-tetradecanoyl, anteiso-C15) ⇌ cardiolipin (12-methyl-tetradecanoyl, anteiso-C15) + Glycerol  (cytosol)
   Genes: A133_RS17575 or A133_RS15105

25. anteisoheptadecanoyl-cardiolipin synthase (CLPNSAI17), EC 2.7.8.-
   2 Phosphatidylglycerol (14-methyl-hexadecanoyl, anteiso-C17) ⇌ cardiolipin (14-methyl-hexadecanoyl, anteiso-C17) + Glycerol  (cytosol)
   Genes: A133_RS17575 or A133_RS15105

26. isotetradecanoyl-cardiolipin synthase (CLPNSI14), EC 2.7.8.-
   2 Phosphatidylglycerol (12-methyltridecanoyl, iso-C14) ⇌ cardiolipin (12-methyl-tridecanoyl, iso-C14) + Glycerol  (cytosol)
   Genes: A133_RS17575 or A133_RS15105

27. isopentadecanoyl-cardiolipin synthase (CLPNSI15), EC 2.7.8.-
   2 Phosphatidylglycerol (13-methyltetradecanoyl, iso-C15) ⇌ cardiolipin (13-methyl-tetradecanoyl, iso-C15) + Glycerol  (cytosol)
   Genes: A133_RS15105 or A133_RS17575

28. isohexadecanoyl-cardiolipin synthase (CLPNSI16), EC 2.7.8.-
   2 Phosphatidylglycerol (14-methylpentadecanoyl, iso-C16) ⇌ cardiolipin (14-methyl-pentadecanoyl, iso-C16) + Glycerol  (cytosol)
   Genes: A133_RS17575 or A133_RS15105

29. isoheptadecanoyl-cardiolipin synthase (CLPNSI17), EC 2.7.8.-
   2 Phosphatidylglycerol (15-methyl-hexadecanoyl, iso-C17) ⇌ cardiolipin (15-methyl-hexadecanoyl, iso-C17) + Glycerol  (cytosol)
   Genes: A133_RS15105 or A133_RS17575

30. Glycerol dehydrogenase (GLYCDx), EC 1.1.1.6
   Glycerol + NAD+ → glycerone + H+ + NADH  (cytosol)
   Genes: (A133_RS18485 or A133_RS00305 or WP_000374004.1) or (WP_000374004.1 or A133_RS00305 or A133_RS18485)

31. Glycerol Kinase (GLYK), EC 2.7.1.30
   ATP + Glycerol → ADP + Glycerol 3-phosphate + H+  (cytosol)
   Genes: WP_001545844.1 or A133_RS00410 or WP_000136804.1

32. glycerol-3-phosphate acyltransferase (C12:0) (G3PAT120), EC 2.3.1.15
   Dodecanoyl-ACP (n-C12:0ACP) + Glycerol 3-phosphate → 1-acyl-sn-glycerol 3-phosphate(2-) + acyl carrier protein  (cytosol)
   Genes: (WP_001272796.1 or A133_RS23790) or (A133_RS04790 and A133_RS16215)

33. 1-tetradecanoyl-sn-glycerol 3-phosphate O-acyltransferase (n-C12:0) (AGPAT120), EC 2.3.1.51
   1-acyl-sn-glycerol 3-phosphate(2-) + Dodecanoyl-ACP (n-C12:0ACP) → acyl carrier protein + 1,2-didodecanoyl-sn-glycerol 3-phosphate  (cytosol)
   Genes: A133_RS05030 or WP_000965712.1

34. CDP-diacylglycerol synthetase (n-C12:0) (DASYN120), EC 2.7.7.41
   CTP + H+ + 1,2-didodecanoyl-sn-glycerol 3-phosphate → CDP-1,2-didodecanoylglycerol + Diphosphate  (cytosol)
   Genes: A133_RS20495 or WP_000922441.1

35. CDP-Diacylglycerol pyrophostatase (n-C12:0) (CDAPPA120), EC 3.6.1.26
   CDP-1,2-didodecanoylglycerol + H2O → CMP + 2 H+ + 1,2-didodecanoyl-sn-glycerol 3-phosphate  (cytosol)
   Genes: WP_001296622.1 or A133_RS00450

36. Phosphatidylglycerol synthase (n-C12:0) (PGSA120), EC 2.7.8.5
   CDP-1,2-didodecanoylglycerol + Glycerol 3-phosphate → CMP + H+ + Phosphatidylglycerophosphate (didodecanoyl, n-C12:0)  (cytosol)
   Genes: WP_001160187.1 or A133_RS12515

37. phosphatidylglycerol phosphate phosphatase (n-C14:0) (PGPP120), EC 3.1.3.27
   H2O + Phosphatidylglycerophosphate (didodecanoyl, n-C12:0) → Phosphatidylglycerol (didodecanoyl, n-C12:0) + phosphate  (cytosol)
   Genes: (A133_RS19285 or WP_000154050.1) or (WP_001256526.1 or A133_RS14960)

38. Phosphatidylserine syntase (n-C12:0) (PSSA120), EC 2.7.8.8
   CDP-1,2-didodecanoylglycerol + L-serine → CMP + H+ + phosphatidylserine (didodecanoyl, n-C12:0)  (cytosol)
   Genes: A133_RS08935

39. Phosphatidylserine decarboxylase (n-C12:0) (PSD120), EC 4.1.1.65
   H+ + phosphatidylserine (didodecanoyl, n-C12:0) → CO2 + phosphatidylethanolamine (didodecanoyl, n-C12:0)  (cytosol)
   Genes: A133_RS22790

40. Lysophospholipase L1 (2-acylglycerophosphotidate, n-C12:0) (LPLIPAL1A120), EC 3.1.1.5
   1-acyl-sn-glycerol 3-phosphate(2-) + H2O → laurate + Glycerol 3-phosphate + H+  (cytosol)
   Genes: A133_RS01005 or WP_000487669.1

41. glycerol-3-phosphate acyltransferase (C14:0) (G3PAT140), EC 2.3.1.15
   Glycerol 3-phosphate + Myristoyl-ACP (n-C14:0ACP) → 1-tetradecanoyl-sn-glycerol 3-phosphate + acyl carrier protein  (cytosol)
   Genes: (WP_001272796.1 or A133_RS23790) or (A133_RS16215 and A133_RS04790)

42. 1-tetradecanoyl-sn-glycerol 3-phosphate O-acyltransferase (n-C14:0) (AGPAT140), EC 2.3.1.51
   1-tetradecanoyl-sn-glycerol 3-phosphate + Myristoyl-ACP (n-C14:0ACP) → acyl carrier protein + 1,2-ditetradecanoyl-sn-glycerol 3-phosphate  (cytosol)
   Genes: WP_000965712.1 or A133_RS05030

43. Lysophospholipase L1 (2-acylglycerophosphotidate, n-C14:0) (LPLIPAL1A140), EC 3.1.1.5
   1-tetradecanoyl-sn-glycerol 3-phosphate + H2O → Glycerol 3-phosphate + H+ + tetradecanoate (n-C14:0)  (cytosol)
   Genes: WP_000487669.1 or A133_RS01005

44. glycerol-3-phosphate acyltransferase (C14:1) (G3PAT141), EC 2.3.1.15
   Glycerol 3-phosphate + cis-tetradec-7-enoyl-[acyl-carrier protein] (n-C14:1) → 1-tetradec-7-enoyl-sn-glycerol 3-phosphate + acyl carrier protein  (cytosol)
   Genes: (A133_RS23790 or WP_001272796.1) or (A133_RS16215 and A133_RS04790)

45. 1-tetradec-7-enoyl-sn-glycerol 3-phosphate O-acyltransferase (n-C14:1) (AGPAT141), EC 2.3.1.51
   1-tetradec-7-enoyl-sn-glycerol 3-phosphate + cis-tetradec-7-enoyl-[acyl-carrier protein] (n-C14:1) → acyl carrier protein + 1,2-ditetradec-7-enoyl-sn-glycerol 3-phosphate  (cytosol)
   Genes: A133_RS05030 or WP_000965712.1

46. CDP-diacylglycerol synthetase (n-C14:1) (DASYN141), EC 2.7.7.41
   CTP + H+ + 1,2-ditetradec-7-enoyl-sn-glycerol 3-phosphate → CDP-1,2-ditetradec-7-enoylglycerol + Diphosphate  (cytosol)
   Genes: WP_000922441.1 or A133_RS20495

47. CDP-Diacylglycerol pyrophostatase (n-C14:1) (CDAPPA141), EC 3.6.1.26
   CDP-1,2-ditetradec-7-enoylglycerol + H2O → CMP + 2 H+ + 1,2-ditetradec-7-enoyl-sn-glycerol 3-phosphate  (cytosol)
   Genes: A133_RS00450 or WP_001296622.1

48. Phosphatidylglycerol synthase (n-C14:1) (PGSA141), EC 2.7.8.5
   CDP-1,2-ditetradec-7-enoylglycerol + Glycerol 3-phosphate → CMP + H+ + Phosphatidylglycerophosphate (ditetradec-7-enoyl, n-C14:1)  (cytosol)
   Genes: WP_001160187.1 or A133_RS12515

49. phosphatidylglycerol phosphate phosphatase (n-C14:1) (PGPP141), EC 3.1.3.27
   H2O + Phosphatidylglycerophosphate (ditetradec-7-enoyl, n-C14:1) → Phosphatidylglycerol (ditetradec-7-enoyl, n-C14:1) + phosphate  (cytosol)
   Genes: (A133_RS19285 or WP_000154050.1) or (WP_001256526.1 or A133_RS14960)

50. Phosphatidylserine syntase (n-C14:1) (PSSA141), EC 2.7.8.8
   CDP-1,2-ditetradec-7-enoylglycerol + L-serine → CMP + H+ + phosphatidylserine (ditetradec-7-enoyl, n-C14:1)  (cytosol)
   Genes: A133_RS08935

51. Phosphatidylserine decarboxylase (n-C14:1) (PSD141), EC 4.1.1.65
   H+ + phosphatidylserine (ditetradec-7-enoyl, n-C14:1) → CO2 + phosphatidylethanolamine (ditetradec-7-enoyl, n-C14:1)  (cytosol)
   Genes: A133_RS22790

52. Lysophospholipase L1 (2-acylglycerophosphotidate, n-C14:1) (LPLIPAL1A141), EC 3.1.1.5
   1-tetradec-7-enoyl-sn-glycerol 3-phosphate + H2O → Glycerol 3-phosphate + H+ + tetradecenoate (n-C14:1)  (cytosol)
   Genes: WP_000487669.1 or A133_RS01005

53. glycerol-3-phosphate acyltransferase (C16:0) (G3PAT160), EC 2.3.1.15
   Glycerol 3-phosphate + Palmitoyl-ACP (n-C16:0ACP) → 1-hexadecanoyl-sn-glycerol 3-phosphate + acyl carrier protein  (cytosol)
   Genes: (WP_001272796.1 or A133_RS23790) or (A133_RS16215 and A133_RS04790)

54. palmitoyl-1-acylglycerol-3-phosphate O-acyltransferase (ACOAAGPAT160), EC 2.3.1.51
   1-hexadecanoyl-sn-glycerol 3-phosphate + Palmitoyl-CoA (n-C16:0CoA) → CoA + 1,2-dihexadecanoyl-sn-glycerol 3-phosphate  (cytosol)
   Genes: WP_000965712.1 or A133_RS05030

55. CDP-diacylglycerol synthetase (n-C16:0) (DASYN160), EC 2.7.7.41
   CTP + H+ + 1,2-dihexadecanoyl-sn-glycerol 3-phosphate → CDP-1,2-dihexadecanoylglycerol + Diphosphate  (cytosol)
   Genes: WP_000922441.1 or A133_RS20495

56. CDP-Diacylglycerol pyrophostatase (n-C16:0) (CDAPPA160), EC 3.6.1.26
   CDP-1,2-dihexadecanoylglycerol + H2O → CMP + 2 H+ + 1,2-dihexadecanoyl-sn-glycerol 3-phosphate  (cytosol)
   Genes: A133_RS00450 or WP_001296622.1

57. Phosphatidylglycerol synthase (n-C16:0) (PGSA160), EC 2.7.8.5
   CDP-1,2-dihexadecanoylglycerol + Glycerol 3-phosphate → CMP + H+ + Phosphatidylglycerophosphate (dihexadecanoyl, n-C16:0)  (cytosol)
   Genes: A133_RS12515 or WP_001160187.1

58. phosphatidylglycerol phosphate phosphatase (n-C16:0) (PGPP160), EC 3.1.3.27
   H2O + Phosphatidylglycerophosphate (dihexadecanoyl, n-C16:0) → Phosphatidylglycerol (dihexadecanoyl, n-C16:0) + phosphate  (cytosol)
   Genes: (WP_000154050.1 or A133_RS19285) or (A133_RS14960 or WP_001256526.1)

59. Phosphatidylserine syntase (n-C16:0) (PSSA160), EC 2.7.8.8
   CDP-1,2-dihexadecanoylglycerol + L-serine → CMP + H+ + phosphatidylserine (dihexadecanoyl, n-C16:0)  (cytosol)
   Genes: A133_RS08935

60. Phosphatidylserine decarboxylase (n-C16:0) (PSD160), EC 4.1.1.65
   H+ + phosphatidylserine (dihexadecanoyl, n-C16:0) → CO2 + phosphatidylethanolamine (dihexadecanoyl, n-C16:0)  (cytosol)
   Genes: A133_RS22790

61. 1-hexadecanoyl-sn-glycerol 3-phosphate O-acyltransferase (n-C16:0) (AGPAT160), EC 2.3.1.51
   1-hexadecanoyl-sn-glycerol 3-phosphate + Palmitoyl-ACP (n-C16:0ACP) → acyl carrier protein + 1,2-dihexadecanoyl-sn-glycerol 3-phosphate  (cytosol)
   Genes: A133_RS05030 or WP_000965712.1

62. Lysophospholipase L1 (2-acylglycerophosphotidate, n-C16:0) (LPLIPAL1A160), EC 3.1.1.5
   1-hexadecanoyl-sn-glycerol 3-phosphate + H2O → Glycerol 3-phosphate + H+ + Hexadecanoate (n-C16:0)  (cytosol)
   Genes: WP_000487669.1 or A133_RS01005

63. glycerol-3-phosphate acyltransferase (C16:1) (G3PAT161), EC 2.3.1.15
   Glycerol 3-phosphate + cis-hexadec-9-enoyl-[acyl-carrier protein] (n-C16:1) → 1-hexadec-9-enoyl-sn-glycerol 3-phosphate + acyl carrier protein  (cytosol)
   Genes: (A133_RS23790 or WP_001272796.1) or (A133_RS04790 and A133_RS16215)

64. 1-hexadec-7-enoyl-sn-glycerol 3-phosphate O-acyltransferase (n-C16:1) (AGPAT161), EC 2.3.1.51
   1-hexadec-9-enoyl-sn-glycerol 3-phosphate + cis-hexadec-9-enoyl-[acyl-carrier protein] (n-C16:1) → acyl carrier protein + 1,2-dihexadec-9-enoyl-sn-glycerol 3-phosphate  (cytosol)
   Genes: A133_RS05030 or WP_000965712.1

65. CDP-diacylglycerol synthetase (n-C16:1) (DASYN161), EC 2.7.7.41
   CTP + H+ + 1,2-dihexadec-9-enoyl-sn-glycerol 3-phosphate → CDP-1,2-dihexadec-9-enoylglycerol + Diphosphate  (cytosol)
   Genes: A133_RS20495 or WP_000922441.1

66. CDP-Diacylglycerol pyrophostatase (n-C16:1) (CDAPPA161), EC 3.6.1.26
   CDP-1,2-dihexadec-9-enoylglycerol + H2O → CMP + 2 H+ + 1,2-dihexadec-9-enoyl-sn-glycerol 3-phosphate  (cytosol)
   Genes: WP_001296622.1 or A133_RS00450

67. Phosphatidylglycerol synthase (n-C16:1) (PGSA161), EC 2.7.8.5
   CDP-1,2-dihexadec-9-enoylglycerol + Glycerol 3-phosphate → CMP + H+ + Phosphatidylglycerophosphate (dihexadec-9-enoyl, n-C16:1)  (cytosol)
   Genes: WP_001160187.1 or A133_RS12515

68. phosphatidylglycerol phosphate phosphatase (n-C16:1) (PGPP161), EC 3.1.3.27
   H2O + Phosphatidylglycerophosphate (dihexadec-9-enoyl, n-C16:1) → Phosphatidylglycerol (dihexadec-9-enoyl, n-C16:1) + phosphate  (cytosol)
   Genes: (WP_000154050.1 or A133_RS19285) or (WP_001256526.1 or A133_RS14960)

69. Phosphatidylserine syntase (n-C16:1) (PSSA161), EC 2.7.8.8
   CDP-1,2-dihexadec-9-enoylglycerol + L-serine → CMP + H+ + phosphatidylserine (dihexadec-9-enoyl, n-C16:1)  (cytosol)
   Genes: A133_RS08935

70. Phosphatidylserine decarboxylase (n-C16:1) (PSD161), EC 4.1.1.65
   H+ + phosphatidylserine (dihexadec-9-enoyl, n-C16:1) → CO2 + phosphatidylethanolamine (dihexadec-9enoyl, n-C16:1)  (cytosol)
   Genes: A133_RS22790

71. Lysophospholipase L1 (2-acylglycerophosphotidate, n-C16:1) (LPLIPAL1A161), EC 3.1.1.5
   1-hexadec-9-enoyl-sn-glycerol 3-phosphate + H2O → Glycerol 3-phosphate + H+ + Hexadecenoate (n-C16:1)  (cytosol)
   Genes: A133_RS01005 or WP_000487669.1

72. glycerol-3-phosphate acyltransferase (C18:0) (G3PAT180), EC 2.3.1.15
   Glycerol 3-phosphate + Octadecanoyl-ACP (n-C18:0ACP) → 1-octadecanoyl-sn-glycerol 3-phosphate + acyl carrier protein  (cytosol)
   Genes: (WP_001272796.1 or A133_RS23790) or (A133_RS04790 and A133_RS16215)

73. stearoyl-1-acylglycerol-3-phosphate O-acyltransferase (ACOAAGPAT180), EC 2.3.1.51
   1-octadecanoyl-sn-glycerol 3-phosphate + Stearoyl-CoA (n-C18:0CoA) → CoA + 1,2-dioctadecanoyl-sn-glycerol 3-phosphate  (cytosol)
   Genes: WP_000965712.1 or A133_RS05030

74. CDP-diacylglycerol synthetase (n-C18:0) (DASYN180), EC 2.7.7.41
   CTP + H+ + 1,2-dioctadecanoyl-sn-glycerol 3-phosphate → CDP-1,2-dioctadecanoylglycerol + Diphosphate  (cytosol)
   Genes: WP_000922441.1 or A133_RS20495

75. CDP-Diacylglycerol pyrophostatase (n-C18:0) (CDAPPA180), EC 3.6.1.26
   CDP-1,2-dioctadecanoylglycerol + H2O → CMP + 2 H+ + 1,2-dioctadecanoyl-sn-glycerol 3-phosphate  (cytosol)
   Genes: WP_001296622.1 or A133_RS00450

76. Phosphatidylglycerol synthase (n-C18:0) (PGSA180), EC 2.7.8.5
   CDP-1,2-dioctadecanoylglycerol + Glycerol 3-phosphate → CMP + H+ + Phosphatidylglycerophosphate (dioctadecanoyl, n-C18:0)  (cytosol)
   Genes: WP_001160187.1 or A133_RS12515

77. phosphatidylglycerol phosphate phosphatase (n-C18:0) (PGPP180), EC 3.1.3.27
   H2O + Phosphatidylglycerophosphate (dioctadecanoyl, n-C18:0) → Phosphatidylglycerol (dioctadecanoyl, n-C18:0) + phosphate  (cytosol)
   Genes: (A133_RS19285 or WP_000154050.1) or (WP_001256526.1 or A133_RS14960)

78. Phosphatidylserine syntase (n-C18:0) (PSSA180), EC 2.7.8.8
   CDP-1,2-dioctadecanoylglycerol + L-serine → CMP + H+ + phosphatidylserine (dioctadecanoyl, n-C18:0)  (cytosol)
   Genes: A133_RS08935

79. Phosphatidylserine decarboxylase (n-C18:0) (PSD180), EC 4.1.1.65
   H+ + phosphatidylserine (dioctadecanoyl, n-C18:0) → CO2 + phosphatidylethanolamine (dioctadecanoyl, n-C18:0)  (cytosol)
   Genes: A133_RS22790

80. 1-octadecanoyl-sn-glycerol 3-phosphate O-acyltransferase (n-C18:0) (AGPAT180), EC 2.3.1.51
   1-octadecanoyl-sn-glycerol 3-phosphate + Octadecanoyl-ACP (n-C18:0ACP) → acyl carrier protein + 1,2-dioctadecanoyl-sn-glycerol 3-phosphate  (cytosol)
   Genes: WP_000965712.1 or A133_RS05030

81. Lysophospholipase L1 (2-acylglycerophosphotidate, n-C18:0) (LPLIPAL1A180), EC 3.1.1.5
   1-octadecanoyl-sn-glycerol 3-phosphate + H2O → Glycerol 3-phosphate + H+ + octadecanoate (n-C18:0)  (cytosol)
   Genes: WP_000487669.1 or A133_RS01005

82. glycerol-3-phosphate acyltransferase (C18:1) (G3PAT181), EC 2.3.1.15
   Glycerol 3-phosphate + cis-octadec-11-enoyl-[acyl-carrier protein] (n-C18:1) → 1-octadec-11-enoyl-sn-glycerol 3-phosphate + acyl carrier protein  (cytosol)
   Genes: (WP_001272796.1 or A133_RS23790) or (A133_RS16215 and A133_RS04790)

83. 1-octadec-7-enoyl-sn-glycerol 3-phosphate O-acyltransferase (n-C18:1) (AGPAT181), EC 2.3.1.51
   1-octadec-11-enoyl-sn-glycerol 3-phosphate + cis-octadec-11-enoyl-[acyl-carrier protein] (n-C18:1) → acyl carrier protein + 1,2-dioctadec-11-enoyl-sn-glycerol 3-phosphate  (cytosol)
   Genes: A133_RS05030 or WP_000965712.1

84. CDP-diacylglycerol synthetase (n-C18:1) (DASYN181), EC 2.7.7.41
   CTP + H+ + 1,2-dioctadec-11-enoyl-sn-glycerol 3-phosphate → CDP-1,2-dioctadec-11-enoylglycerol + Diphosphate  (cytosol)
   Genes: A133_RS20495 or WP_000922441.1

85. CDP-Diacylglycerol pyrophostatase (n-C18:1) (CDAPPA181), EC 3.6.1.26
   CDP-1,2-dioctadec-11-enoylglycerol + H2O → CMP + 2 H+ + 1,2-dioctadec-11-enoyl-sn-glycerol 3-phosphate  (cytosol)
   Genes: A133_RS00450 or WP_001296622.1

86. Phosphatidylglycerol synthase (n-C18:1) (PGSA181), EC 2.7.8.5
   CDP-1,2-dioctadec-11-enoylglycerol + Glycerol 3-phosphate → CMP + H+ + Phosphatidylglycerophosphate (dioctadec-11-enoyl, n-C18:1)  (cytosol)
   Genes: A133_RS12515 or WP_001160187.1

87. phosphatidylglycerol phosphate phosphatase (n-C18:1) (PGPP181), EC 3.1.3.27
   H2O + Phosphatidylglycerophosphate (dioctadec-11-enoyl, n-C18:1) → Phosphatidylglycerol (dioctadec-11-enoyl, n-C18:1) + phosphate  (cytosol)
   Genes: (WP_000154050.1 or A133_RS19285) or (A133_RS14960 or WP_001256526.1)

88. Phosphatidylserine syntase (n-C18:1) (PSSA181), EC 2.7.8.8
   CDP-1,2-dioctadec-11-enoylglycerol + L-serine → CMP + H+ + phosphatidylserine (dioctadec-11-enoyl, n-C18:1)  (cytosol)
   Genes: A133_RS08935

89. Phosphatidylserine decarboxylase (n-C18:1) (PSD181), EC 4.1.1.65
   H+ + phosphatidylserine (dioctadec-11-enoyl, n-C18:1) → CO2 + phosphatidylethanolamine (dioctadec-11-enoyl, n-C18:1)  (cytosol)
   Genes: A133_RS22790

90. Lysophospholipase L1 (2-acylglycerophosphotidate, n-C18:1) (LPLIPAL1A181), EC 3.1.1.5
   1-octadec-11-enoyl-sn-glycerol 3-phosphate + H2O → Glycerol 3-phosphate + H+ + octadecenoate (n-C18:1)  (cytosol)
   Genes: WP_000487669.1 or A133_RS01005

91. anteisopentadecanoyl-glycerol-3-phosphate O-acyltransferase (G3PATAI15), EC 2.3.1.15
   fa4coa,Anteiso-C15:0 CoA Anteisopentadecanoyl-CoA + Glycerol 3-phosphate + H+ → 1-anteisopentadecanoyl-sn-glycerol 3-phosphate (12-methyl-tetradecanoyl, anteiso-C15) + CoA  (cytosol)
   Genes: (WP_001272796.1 or A133_RS23790) or (A133_RS04790 and A133_RS16215)

92. anteisopentadecanoyl-1-acylglycerol-3-phosphate O-acyltransferase (ACOAAGPATAI15), EC 2.3.1.51
   1-anteisopentadecanoyl-sn-glycerol 3-phosphate (12-methyl-tetradecanoyl, anteiso-C15) + fa4coa,Anteiso-C15:0 CoA Anteisopentadecanoyl-CoA → CoA + H+ + 1,2-dianteisopentadecanoyl-sn-glycerol 3-phosphate (12-methyl-tetradecanoyl, anteiso-C15)  (cytosol)
   Genes: A133_RS05030 or WP_000965712.1

93. anteisopentadecanoyl-phosphatidate cytidylyltransferase (DASYNAI15), EC 2.7.7.41
   CTP + H+ + 1,2-dianteisopentadecanoyl-sn-glycerol 3-phosphate (12-methyl-tetradecanoyl, anteiso-C15) → CDP-1,2-dianteisopentadecanoylglycerol (12-methyl-tetradecanoyl, anteiso-C15) + Diphosphate  (cytosol)
   Genes: A133_RS20495 or WP_000922441.1

94. anteisopentadecanoyl-CDPdiacylglycerolsn-glycerol-3-phosphate 3-phosphatidyltransferase (PGSAAI15), EC 2.7.8.5
   CDP-1,2-dianteisopentadecanoylglycerol (12-methyl-tetradecanoyl, anteiso-C15) + Glycerol 3-phosphate → CMP + H+ + Phosphatidylglycerophosphate (12-methyl-tetradecanoyl, anteiso-C15)  (cytosol)
   Genes: A133_RS12515 or WP_001160187.1

95. anteisopentadecanoyl-Phosphatidylglycerophosphate phosphohydrolase (PGPPAI15), EC 3.1.3.27
   H2O + Phosphatidylglycerophosphate (12-methyl-tetradecanoyl, anteiso-C15) → Phosphatidylglycerol (12-methyl-tetradecanoyl, anteiso-C15) + phosphate  (cytosol)
   Genes: (A133_RS19285 or WP_000154050.1) or (WP_001256526.1 or A133_RS14960)

96. anteisopentadecanoyl-CDPdiacylglycerol-serine O-phosphatidyltransferase (PSSAAI15), EC 2.7.8.8
   CDP-1,2-dianteisopentadecanoylglycerol (12-methyl-tetradecanoyl, anteiso-C15) + L-serine → CMP + H+ + Phosphatidylserine (12-methyl-tetradecanoyl, anteiso-C15)  (cytosol)
   Genes: A133_RS08935

97. anteisopentadecanoyl-phosphatidylserine decarboxylase (PSDAI15), EC 4.1.1.65
   H+ + Phosphatidylserine (12-methyl-tetradecanoyl, anteiso-C15) → CO2 + Phosphatidylethanolamine (12-methyl-tetradecanoyl, anteiso-C15)  (cytosol)
   Genes: A133_RS22790

98. anteisoheptadecanoyl-glycerol-3-phosphate O-acyltransferase (G3PATAI17), EC 2.3.1.15
   fa12coa,Anteiso-C17:0 CoA Anteisoheptadecanoyl-CoA + Glycerol 3-phosphate → 1-anteisoheptadecanoyl-sn-glycerol 3-phosphate (14-methyl-hexadecanoyl, anteiso-C17) + CoA  (cytosol)
   Genes: (A133_RS23790 or WP_001272796.1) or (A133_RS16215 and A133_RS04790)

99. anteisoheptadecanoyl-1-acylglycerol-3-phosphate O-acyltransferase (ACOAAGPATAI17), EC 2.3.1.51
   1-anteisoheptadecanoyl-sn-glycerol 3-phosphate (14-methyl-hexadecanoyl, anteiso-C17) + fa12coa,Anteiso-C17:0 CoA Anteisoheptadecanoyl-CoA → CoA + 1,2-dianteisoheptadecanoyl-sn-glycerol 3-phosphate (14-methyl-hexadecanoyl, anteiso-C17)  (cytosol)
   Genes: A133_RS05030 or WP_000965712.1

100. anteisoheptadecanoyl-phosphatidate cytidylyltransferase (DASYNAI17), EC 2.7.7.41
   CTP + H+ + 1,2-dianteisoheptadecanoyl-sn-glycerol 3-phosphate (14-methyl-hexadecanoyl, anteiso-C17) → CDP-1,2-dianteisoheptadecanoylglycerol (14-methyl-hexadecanoyl, anteiso-C17) + Diphosphate  (cytosol)
   Genes: WP_000922441.1 or A133_RS20495

101. anteisoheptadecanoyl-CDPdiacylglycerolsn-glycerol-3-phosphate 3-phosphatidyltransferase (PGSAAI17), EC 2.7.8.5
   CDP-1,2-dianteisoheptadecanoylglycerol (14-methyl-hexadecanoyl, anteiso-C17) + Glycerol 3-phosphate → CMP + H+ + Phosphatidylglycerophosphate (14-methyl-hexadecanoyl, anteiso-C17)  (cytosol)
   Genes: WP_001160187.1 or A133_RS12515

102. anteisoheptadecanoyl-Phosphatidylglycerophosphate phosphohydrolase (PGPPAI17), EC 3.1.3.27
   H2O + Phosphatidylglycerophosphate (14-methyl-hexadecanoyl, anteiso-C17) → Phosphatidylglycerol (14-methyl-hexadecanoyl, anteiso-C17) + phosphate  (cytosol)
   Genes: (A133_RS19285 or WP_000154050.1) or (A133_RS14960 or WP_001256526.1)

103. anteisoheptadecanoyl-CDPdiacylglycerol-serine O-phosphatidyltransferase (PSSAAI17), EC 2.7.8.8
   CDP-1,2-dianteisoheptadecanoylglycerol (14-methyl-hexadecanoyl, anteiso-C17) + L-serine → CMP + H+ + Phosphatidylserine (14-methyl-hexadecanoyl, anteiso-C17)  (cytosol)
   Genes: A133_RS08935

104. anteisoheptadecanoyl-phosphatidylserine decarboxylase (PSDAI17), EC 4.1.1.65
   H+ + Phosphatidylserine (14-methyl-hexadecanoyl, anteiso-C17) → CO2 + Phosphatidylethanolamine (14-methyl-hexadecanoyl, anteiso-C17)  (cytosol)
   Genes: A133_RS22790